Transport, periplasmatic in Proteus mirabilis ATCC 29906 (part 2 of 2)
Subsystem of AGORA2 Proteus mirabilis ATCC 29906, a genome-scale metabolic model of Proteus mirabilis ATCC 29906, version 2.01. It holds 363 reactions.
Reactions are grouped by the subsystem they have in other AGORA2 strains.

- Glycylleucine [periplasm] + proton [periplasm] → Glycylleucine [cytoplasm] + proton [cytoplasm]. Transport of Glycylleucine by the Apical Pept1 Amino Acid Transporters, periplasmatic, no gene assigned.
- Glycyl-L-methionine [extracellular] ⇌ Glycyl-L-methionine [periplasm]. Glycyl-L-methionine diffusion extracellular to periplasm, no gene assigned.
- ATP [cytoplasm] + Glycyl-L-methionine [periplasm] + Water [cytoplasm] → ADP [cytoplasm] + Glycyl-L-methionine [cytoplasm] + proton [cytoplasm] + hydrogenphosphate [cytoplasm]. Glycyl-L-methionine transport via ABC system, periplasmatic, no gene assigned.
- Glycylphenylalanine [extracellular] ⇌ Glycylphenylalanine [periplasm]. Glycylphenylalanine diffusion extracellular to periplasm, no gene assigned.
- ATP [cytoplasm] + Glycylphenylalanine [periplasm] + Water [cytoplasm] → ADP [cytoplasm] + Glycylphenylalanine [cytoplasm] + proton [cytoplasm] + hydrogenphosphate [cytoplasm]. Glycyl-L-phenylalanine transport via ABC system, periplasmatic, no gene assigned.
- Glycylproline [extracellular] ⇌ Glycylproline [periplasm]. Glycylproline diffusion extracellular to periplasm, no gene assigned.
- ATP [cytoplasm] + Glycylproline [periplasm] + Water [cytoplasm] → ADP [cytoplasm] + Glycylproline [cytoplasm] + proton [cytoplasm] + hydrogenphosphate [cytoplasm]. Glycyl-L-proline transport via ABC system, periplasmatic, no gene assigned.
- Glycyl-L-tyrosine [extracellular] ⇌ Glycyl-L-tyrosine [periplasm]. Glycyl-L-tyrosine diffusion extracellular to periplasm, no gene assigned.
- ATP [cytoplasm] + Glycyl-L-tyrosine [periplasm] + Water [cytoplasm] → ADP [cytoplasm] + Glycyl-L-tyrosine [cytoplasm] + proton [cytoplasm] + hydrogenphosphate [cytoplasm]. Glycyl-L-tyrosine transport via ABC system, periplasmatic, no gene assigned.
- Glycine [extracellular] ⇌ Glycine [periplasm]. Glycine diffusion extracellular to periplasm, no gene assigned.
- Glycine [periplasm] + proton [periplasm] ⇌ Glycine [cytoplasm] + proton [cytoplasm]. Glycine Reversible Transport via Proton Symport, periplasmatic, no gene assigned.
- Glycine [periplasm] + Sodium [periplasm] ⇌ Glycine [cytoplasm] + Sodium [cytoplasm]. glycine reversible transport via sodium symport, periplasmatic, no gene assigned.
- Guanosine [extracellular] ⇌ Guanosine [periplasm]. Guanosine diffusion extracellular to periplasm, no gene assigned.
- Guanosine [periplasm] + proton [periplasm] ⇌ Guanosine [cytoplasm] + proton [cytoplasm]. Guanosine Transport in via Proton Symport Reversible, periplasmatic, no gene assigned.
- Guanine [extracellular] ⇌ Guanine [periplasm]. Guanine diffusion extracellular to periplasm, no gene assigned.
- Guanine [periplasm] + proton [periplasm] → Guanine [cytoplasm] + proton [cytoplasm]. guanine transport in via proton symport, periplasmatic, no gene assigned.
- Water [extracellular] ⇌ Water [periplasm]. Water diffusion extracellular to periplasm, no gene assigned.
- Water [periplasm] ⇌ Water [cytoplasm]. H2O Transport via Diffusion, periplasmatic, no gene assigned.
- Hydrogen sulfide [extracellular] ⇌ Hydrogen sulfide [periplasm]. Hydrogen sulfide diffusion extracellular to periplasm, no gene assigned.
- Hexadecanoate (n-C16:0) [extracellular] ⇌ Hexadecanoate (n-C16:0) [periplasm]. Hexadecanoate (n-C16:0) diffusion extracellular to periplasm, no gene assigned.
- proton [periplasm] + Hexadecanoate (n-C16:0) [periplasm] → proton [cytoplasm] + Hexadecanoate (n-C16:0) [cytoplasm]. Hexadecanoate transport via proton symport, periplasmatic, no gene assigned.
- ATP [cytoplasm] + Water [cytoplasm] + Hg2+ [cytoplasm] → ADP [cytoplasm] + proton [cytoplasm] + Hg2+ [periplasm] + hydrogenphosphate [cytoplasm]. Mercury (Hg+2) ABC transporter, periplasmatic, no gene assigned.
- Hg2+ [extracellular] ⇌ Hg2+ [periplasm]. Hg2+ diffusion extracellular to periplasm, no gene assigned.
- Hypoxanthine [extracellular] ⇌ Hypoxanthine [periplasm]. Hypoxanthine diffusion extracellular to periplasm, no gene assigned.
- Hypoxanthine [periplasm] → Hypoxanthine [cytoplasm]. Hypoxanthine transport irreversible, periplasmatic, no gene assigned.
- proton [extracellular] ⇌ proton [periplasm]. proton diffusion extracellular to periplasm, no gene assigned.
- L-isoleucine [extracellular] ⇌ L-isoleucine [periplasm]. L-isoleucine diffusion extracellular to periplasm, no gene assigned.
- proton [periplasm] + L-isoleucine [periplasm] ⇌ proton [cytoplasm] + L-isoleucine [cytoplasm]. L-isoleucine reversible transport via proton symport, periplasmatic, no gene assigned.
- L-isoleucine [periplasm] + Sodium [periplasm] → L-isoleucine [cytoplasm] + Sodium [cytoplasm]. Transport of L-Isoleucine  via Sodium Symport, periplasmatic, no gene assigned.
- Inosine [extracellular] ⇌ Inosine [periplasm]. Inosine diffusion extracellular to periplasm, no gene assigned.
- proton [periplasm] + Inosine [periplasm] ⇌ proton [cytoplasm] + Inosine [cytoplasm]. Inosine Transport in via Proton Symport, Reversible, periplasmatic, no gene assigned.
- D-lactate [extracellular] ⇌ D-lactate [periplasm]. D-lactate diffusion extracellular to periplasm, no gene assigned.
- proton [periplasm] + D-lactate [periplasm] ⇌ proton [cytoplasm] + D-lactate [cytoplasm]. D-Lactate Transport via Proton Symport, periplasmatic, no gene assigned.
- L-lactate [extracellular] ⇌ L-lactate [periplasm]. L-lactate diffusion extracellular to periplasm, no gene assigned.
- proton [periplasm] + L-lactate [periplasm] ⇌ proton [cytoplasm] + L-lactate [cytoplasm]. L-Lactate Reversible Transport via Proton Symport, periplasmatic, no gene assigned.
- Lactose [extracellular] ⇌ Lactose [periplasm]. Lactose diffusion extracellular to periplasm, no gene assigned.
- proton [periplasm] + Lactose [periplasm] ⇌ proton [cytoplasm] + Lactose [cytoplasm]. Lactose transport via proton symport, periplasmatic, no gene assigned.
- L-leucine [extracellular] ⇌ L-leucine [periplasm]. L-leucine diffusion extracellular to periplasm, no gene assigned.
- proton [periplasm] + L-leucine [periplasm] ⇌ proton [cytoplasm] + L-leucine [cytoplasm]. L-leucine reversible transport via proton symport, periplasmatic, no gene assigned.
- L-leucine [periplasm] + Sodium [periplasm] → L-leucine [cytoplasm] + Sodium [cytoplasm]. Transport of L-Leucine via Sodium Symport, periplasmatic, no gene assigned.
- L-lysine [extracellular] ⇌ L-lysine [periplasm]. L-lysine diffusion extracellular to periplasm, no gene assigned.
- proton [periplasm] + L-lysine [cytoplasm] → proton [cytoplasm] + L-lysine [periplasm]. L-lysine transport out via proton antiport (cytoplasm to extracellular), periplasmatic, no gene assigned.
- Maltose [extracellular] ⇌ Maltose [periplasm]. Maltose diffusion extracellular to periplasm, no gene assigned.
- Maltose [periplasm] + Phosphoenolpyruvate [cytoplasm] → Maltose 6-phosphate [cytoplasm] + Pyruvate [cytoplasm]. maltose transport via PEP:Pyr PTS, periplasmatic, no gene assigned.
- L-malate [extracellular] ⇌ L-malate [periplasm]. (S)-malate(2-) diffusion extracellular to periplasm, no gene assigned.
- L-malate [periplasm] + Sodium [periplasm] ⇌ L-malate [cytoplasm] + Sodium [cytoplasm]. na1[c]/malate symporter, periplasmatic, no gene assigned.
- proton [periplasm] + L-malate [periplasm] → proton [cytoplasm] + L-malate [cytoplasm]. L malate transport in via proton symport, periplasmatic, no gene assigned.
- D-Mannose [extracellular] ⇌ D-Mannose [periplasm]. D-Mannose diffusion extracellular to periplasm, no gene assigned.
- D-Mannose [periplasm] + Phosphoenolpyruvate [cytoplasm] → D-Mannose 6-phosphate [cytoplasm] + Pyruvate [cytoplasm]. D-mannose transport via PEP:Pyr PTS, periplasmatic, no gene assigned.
- methanol [extracellular] ⇌ methanol [periplasm]. methanol diffusion extracellular to periplasm, no gene assigned.
- methanol [periplasm] ⇌ methanol [cytoplasm]. Methanol Diffusion, periplasmatic, no gene assigned.
- L-methionyl-L-alanine [extracellular] ⇌ L-methionyl-L-alanine [periplasm]. L-methionyl-L-alanine diffusion extracellular to periplasm, no gene assigned.
- ATP [cytoplasm] + Water [cytoplasm] + L-methionyl-L-alanine [periplasm] → ADP [cytoplasm] + proton [cytoplasm] + L-methionyl-L-alanine [cytoplasm] + hydrogenphosphate [cytoplasm]. L-methionyl-L-alanine transport via ABC system, periplasmatic, no gene assigned.
- L-methionine-R-sulfoxide [extracellular] ⇌ L-methionine-R-sulfoxide [periplasm]. L-methionine-R-sulfoxide diffusion extracellular to periplasm, no gene assigned.
- ATP [cytoplasm] + Water [cytoplasm] + L-methionine-R-sulfoxide [periplasm] → ADP [cytoplasm] + proton [cytoplasm] + L-methionine-R-sulfoxide [cytoplasm] + hydrogenphosphate [cytoplasm]. L-methionine R-oxide transport via ABC system, periplasmatic, no gene assigned.
- L-Methionine Sulfoxide [extracellular] ⇌ L-Methionine Sulfoxide [periplasm]. L-Methionine Sulfoxide diffusion extracellular to periplasm, no gene assigned.
- ATP [cytoplasm] + Water [cytoplasm] + L-Methionine Sulfoxide [periplasm] → ADP [cytoplasm] + proton [cytoplasm] + L-Methionine Sulfoxide [cytoplasm] + hydrogenphosphate [cytoplasm]. L-methionine S-oxide transport via ABC system, periplasmatic, no gene assigned.
- D-Methionine [extracellular] ⇌ D-Methionine [periplasm]. D-Methionine diffusion extracellular to periplasm, no gene assigned.
- ATP [cytoplasm] + Water [cytoplasm] + D-Methionine [periplasm] → ADP [cytoplasm] + proton [cytoplasm] + D-Methionine [cytoplasm] + hydrogenphosphate [cytoplasm]. D-methionine transport via ABC system, periplasmatic, no gene assigned.
- L-methionine [extracellular] ⇌ L-methionine [periplasm]. L-methionine diffusion extracellular to periplasm, no gene assigned.
- ATP [cytoplasm] + Water [cytoplasm] + L-methionine [periplasm] → ADP [cytoplasm] + proton [cytoplasm] + L-methionine [cytoplasm] + hydrogenphosphate [cytoplasm]. L-methionine transport via ABC system, periplasmatic, no gene assigned.
- magnesium [extracellular] ⇌ magnesium [periplasm]. magnesium diffusion extracellular to periplasm, no gene assigned.
- ATP [cytoplasm] + Water [cytoplasm] + magnesium [periplasm] → ADP [cytoplasm] + proton [cytoplasm] + magnesium [cytoplasm] + hydrogenphosphate [cytoplasm]. magnesium transport via ABC system, periplasmatic, no gene assigned.
- magnesium [cytoplasm] ⇌ magnesium [periplasm]. magnesium transport in/out via permease (no H+), periplasmatic, no gene assigned.
- Menaquinone 8 [cytoplasm] ⇌ Menaquinone 8 [periplasm]. Menaquinone Secretion/ Uptake (Menaquinone 8), periplasmatic, no gene assigned.
- Menaquinone 8 [extracellular] ⇌ Menaquinone 8 [periplasm]. Menaquinone 8 diffusion extracellular to periplasm, no gene assigned.
- Mn2+ [extracellular] ⇌ Mn2+ [periplasm]. Mn2+ diffusion extracellular to periplasm, no gene assigned.
- ATP [cytoplasm] + Water [cytoplasm] + Mn2+ [periplasm] → ADP [cytoplasm] + proton [cytoplasm] + Mn2+ [cytoplasm] + hydrogenphosphate [cytoplasm]. manganese transport via ABC system, periplasmatic, no gene assigned.
- D-Mannitol [extracellular] ⇌ D-Mannitol [periplasm]. D-Mannitol diffusion extracellular to periplasm, no gene assigned.
- D-Mannitol [periplasm] + Phosphoenolpyruvate [cytoplasm] → D-Mannitol 1-phosphate [cytoplasm] + Pyruvate [cytoplasm]. mannitol transport via PEP:Pyr PTS, periplasmatic, no gene assigned.
- Sodium [extracellular] ⇌ Sodium [periplasm]. Sodium diffusion extracellular to periplasm, no gene assigned.
- proton [periplasm] + Sodium [cytoplasm] → proton [cytoplasm] + Sodium [periplasm]. sodium transport out via proton antiport, periplasmatic, no gene assigned.
- Nitrosochloramphenicol [extracellular] ⇌ Nitrosochloramphenicol [periplasm]. Nitrosochloramphenicol diffusion extracellular to periplasm, no gene assigned.
- Nitrosochloramphenicol [periplasm] ⇌ Nitrosochloramphenicol [cytoplasm]. Nitrosochloramphenicol transport, reversible, hypothetical reaction, periplasmatic, no gene assigned.
- Ammonium [periplasm] ⇌ Ammonium [cytoplasm]. Transport of Ammonium ion, periplasmatic, no gene assigned.
- Ammonium [extracellular] ⇌ Ammonium [periplasm]. Ammonium diffusion extracellular to periplasm, no gene assigned.
- NMN [extracellular] ⇌ NMN [periplasm]. NMN diffusion extracellular to periplasm, no gene assigned.
- NMN [periplasm] → NMN [cytoplasm]. NMN permease, periplasmatic, no gene assigned.
- Nitrite [extracellular] ⇌ Nitrite [periplasm]. Nitrite diffusion extracellular to periplasm, no gene assigned.
- proton [periplasm] + Nitrite [periplasm] → proton [cytoplasm] + Nitrite [cytoplasm]. nitrite transport in via proton symport, irreversible, periplasmatic, no gene assigned.
- Nitrite [cytoplasm] + Nitrate [periplasm] → Nitrite [periplasm] + Nitrate [cytoplasm]. nitrate transport in via nitrite antiport, periplasmatic, no gene assigned.
- Nitrate [extracellular] ⇌ Nitrate [periplasm]. Nitrate diffusion extracellular to periplasm, no gene assigned.
- Nitrazepam, Benzalin, Neozepam [extracellular] ⇌ Nitrazepam, Benzalin, Neozepam [periplasm]. Nitrazepam, Benzalin, Neozepam diffusion extracellular to periplasm, no gene assigned.
- Nitrazepam, Benzalin, Neozepam [periplasm] ⇌ Nitrazepam, Benzalin, Neozepam [cytoplasm]. Nitrazepam transport, reversible, hypothetical reaction, periplasmatic, no gene assigned.
- O2 [extracellular] ⇌ O2 [periplasm]. O2 diffusion extracellular to periplasm, no gene assigned.
- O2 [periplasm] ⇌ O2 [cytoplasm]. O2 Transport (Diffusion), periplasmatic, no gene assigned.
- octadecanoate (n-C18:0) [extracellular] ⇌ octadecanoate (n-C18:0) [periplasm]. octadecanoate (n-C18:0) diffusion extracellular to periplasm, no gene assigned.
- proton [periplasm] + octadecanoate (n-C18:0) [periplasm] → proton [cytoplasm] + octadecanoate (n-C18:0) [cytoplasm]. Octadecanoate transport via proton symport, periplasmatic, no gene assigned.
- oxalate(2-) [cytoplasm] → oxalate(2-) [periplasm]. Oxalate secretion by diffusion, periplasmatic, no gene assigned.
- oxalate(2-) [extracellular] ⇌ oxalate(2-) [periplasm]. oxalate(2-) diffusion extracellular to periplasm, no gene assigned.
- Lead [extracellular] ⇌ Lead [periplasm]. Lead diffusion extracellular to periplasm, no gene assigned.
- ATP [cytoplasm] + Water [cytoplasm] + Lead [cytoplasm] → ADP [cytoplasm] + proton [cytoplasm] + Lead [periplasm] + hydrogenphosphate [cytoplasm]. Lead (Pb+2) ABC transporter, periplasmatic, no gene assigned.
- p-Cresol [extracellular] ⇌ p-Cresol [periplasm]. p-Cresol diffusion extracellular to periplasm, no gene assigned.
- proton [periplasm] + p-Cresol [periplasm] ⇌ proton [cytoplasm] + p-Cresol [cytoplasm]. p-cresol transport via proton symport, periplasmatic, no gene assigned.
- L-phenylalanine [extracellular] ⇌ L-phenylalanine [periplasm]. L-phenylalanine diffusion extracellular to periplasm, no gene assigned.
- proton [periplasm] + L-phenylalanine [periplasm] ⇌ proton [cytoplasm] + L-phenylalanine [cytoplasm]. L-phenylalanine reversible transport via proton symport, periplasmatic, no gene assigned.
- Pimelate [extracellular] ⇌ Pimelate [periplasm]. Pimelate diffusion extracellular to periplasm, no gene assigned.
- Pimelate [periplasm] ⇌ Pimelate [cytoplasm]. pimelate transport via diffusion, reversible, periplasmatic, no gene assigned.
- ATP [cytoplasm] + Water [cytoplasm] + hydrogenphosphate [periplasm] → ADP [cytoplasm] + proton [cytoplasm] + 2 hydrogenphosphate [cytoplasm]. phosphate transport via ABC system, periplasmatic, no gene assigned.
- proton [periplasm] + hydrogenphosphate [periplasm] → proton [cytoplasm] + hydrogenphosphate [cytoplasm]. PIt6b irreversible, periplasmatic, no gene assigned.
- 3 Sodium [periplasm] + hydrogenphosphate [periplasm] → 3 Sodium [cytoplasm] + hydrogenphosphate [cytoplasm]. PIt7ir, periplasmatic, no gene assigned.
- hydrogenphosphate [extracellular] ⇌ hydrogenphosphate [periplasm]. hydrogenphosphate diffusion extracellular to periplasm, no gene assigned.
- (R)-Pantothenate [extracellular] ⇌ (R)-Pantothenate [periplasm]. (R)-Pantothenate diffusion extracellular to periplasm, no gene assigned.
- Sodium [periplasm] + (R)-Pantothenate [periplasm] → Sodium [cytoplasm] + (R)-Pantothenate [cytoplasm]. Pantothenate sodium symporter, periplasmatic, no gene assigned.
- Propionate [extracellular] ⇌ Propionate [periplasm]. propionate diffusion extracellular to periplasm, no gene assigned.
- proton [periplasm] + Propionate [periplasm] → proton [cytoplasm] + Propionate [cytoplasm]. propionate transport in via proton symport irreversible, periplasmatic, no gene assigned.
- proton [cytoplasm] + Propionate [cytoplasm] ⇌ proton [periplasm] + Propionate [periplasm]. Propionate transport via proton symport reversible, periplasmatic, no gene assigned.
- proton [cytoplasm] + Diphosphate [cytoplasm] → proton [periplasm] + Diphosphate [periplasm]. Diphosphate export via proton symport, periplasmatic, no gene assigned.
- Diphosphate [extracellular] ⇌ Diphosphate [periplasm]. Diphosphate diffusion extracellular to periplasm, no gene assigned.
- Phenylpropanoate [extracellular] ⇌ Phenylpropanoate [periplasm]. Phenylpropanoate diffusion extracellular to periplasm, no gene assigned.
- proton [periplasm] + Phenylpropanoate [periplasm] ⇌ proton [cytoplasm] + Phenylpropanoate [cytoplasm]. 3-phenylpropionate transport via proton symport, reversible, periplasmatic, no gene assigned.
- L-proline [extracellular] ⇌ L-proline [periplasm]. L-proline diffusion extracellular to periplasm, no gene assigned.
- L-proline [periplasm] ⇌ L-proline [cytoplasm]. Transport of Proline via Pat4, periplasmatic, no gene assigned.
- ATP [cytoplasm] + Water [cytoplasm] + L-proline [periplasm] → ADP [cytoplasm] + proton [cytoplasm] + hydrogenphosphate [cytoplasm] + L-proline [cytoplasm]. L-proline transport via ABC system, periplasmatic, no gene assigned.
- proton [periplasm] + L-proline [periplasm] → proton [cytoplasm] + L-proline [cytoplasm]. L proline transport in via proton symport, periplasmatic, no gene assigned.
- Sodium [periplasm] + L-proline [periplasm] → Sodium [cytoplasm] + L-proline [cytoplasm]. Na+/Proline-L Symporter, periplasmatic, no gene assigned.
- Putrescine [extracellular] ⇌ Putrescine [periplasm]. Putrescine diffusion extracellular to periplasm, no gene assigned.
- ATP [cytoplasm] + Water [cytoplasm] + Putrescine [periplasm] → ADP [cytoplasm] + proton [cytoplasm] + hydrogenphosphate [cytoplasm] + Putrescine [cytoplasm]. Putrescine-ABC transport, periplasmatic (EC 3.6.3.31), no gene assigned.
- proton [periplasm] + Putrescine [periplasm] → proton [cytoplasm] + Putrescine [cytoplasm]. putrescine transport in via proton symport, periplasmatic, no gene assigned.
- Pyridoxamine [extracellular] ⇌ Pyridoxamine [periplasm]. Pyridoxamine diffusion extracellular to periplasm, no gene assigned.
- ATP [cytoplasm] + Water [cytoplasm] + Pyridoxamine [periplasm] → ADP [cytoplasm] + proton [cytoplasm] + hydrogenphosphate [cytoplasm] + Pyridoxamine [cytoplasm]. Pyridoxamine transport via ECF transporter, periplasmatic, no gene assigned.
- Pyridoxine [extracellular] ⇌ Pyridoxine [periplasm]. Pyridoxine diffusion extracellular to periplasm, no gene assigned.
- ATP [cytoplasm] + Water [cytoplasm] + Pyridoxine [periplasm] → ADP [cytoplasm] + proton [cytoplasm] + hydrogenphosphate [cytoplasm] + Pyridoxine [cytoplasm]. Pyridoxine transport via ECF transporter, periplasmatic, no gene assigned.
- Pyridoxal [extracellular] ⇌ Pyridoxal [periplasm]. Pyridoxal diffusion extracellular to periplasm, no gene assigned.
- ATP [cytoplasm] + Water [cytoplasm] + Pyridoxal [periplasm] → ADP [cytoplasm] + proton [cytoplasm] + hydrogenphosphate [cytoplasm] + Pyridoxal [cytoplasm]. Pyridoxal transport via ECF transporter, periplasmatic, no gene assigned.
- R406 [extracellular] ⇌ R406 [periplasm]. R406 diffusion extracellular to periplasm, no gene assigned.
- R788 (Fostamatinib) [extracellular] ⇌ R788 (Fostamatinib) [periplasm]. R788 (Fostamatinib) diffusion extracellular to periplasm, no gene assigned.
- D-ribose [extracellular] ⇌ D-ribose [periplasm]. D-ribose diffusion extracellular to periplasm, no gene assigned.
- ATP [cytoplasm] + Water [cytoplasm] + D-ribose [periplasm] → ADP [cytoplasm] + proton [cytoplasm] + hydrogenphosphate [cytoplasm] + D-ribose [cytoplasm]. D-ribose transport via ABC system, periplasmatic (EC 3.6.3.17), no gene assigned.
- ATP [cytoplasm] + Water [cytoplasm] + D-ribose [cytoplasm] → ADP [cytoplasm] + proton [cytoplasm] + hydrogenphosphate [cytoplasm] + D-ribose [periplasm]. D-ribose transport out via ABC system, periplasmatic, no gene assigned.
- Salicin [extracellular] ⇌ Salicin [periplasm]. Salicin diffusion extracellular to periplasm, no gene assigned.
- Phosphoenolpyruvate [cytoplasm] + Salicin [periplasm] → Pyruvate [cytoplasm] + Salicin 6-phosphate [cytoplasm]. salicin transport via PEP:Pyr PTS, periplasmatic, no gene assigned.
- D-glucitol [extracellular] ⇌ D-glucitol [periplasm]. D-glucitol diffusion extracellular to periplasm, no gene assigned.
- Phosphoenolpyruvate [cytoplasm] + D-glucitol [periplasm] → Pyruvate [cytoplasm] + D-Sorbitol 6-phosphate [cytoplasm]. D sorbitol transport via PEPPyr PTS, periplasmatic, no gene assigned.
- D-serine [extracellular] ⇌ D-serine [periplasm]. D-serine diffusion extracellular to periplasm, no gene assigned.
- proton [periplasm] + D-serine [periplasm] ⇌ proton [cytoplasm] + D-serine [cytoplasm]. d_Serine transport via proton symport, periplasmatic, no gene assigned.
- L-serine [extracellular] ⇌ L-serine [periplasm]. L-serine diffusion extracellular to periplasm, no gene assigned.
- proton [periplasm] + L-serine [periplasm] → proton [cytoplasm] + L-serine [cytoplasm]. Major Facilitator (Mfs) Tcdb:2.A.18.8.1, periplasmatic, no gene assigned.
- L-serine [periplasm] ⇌ L-serine [cytoplasm]. Major Facilitator (Mfs) Tcdb:2.A.1.44.1, periplasmatic, no gene assigned.
- Sulfite [extracellular] ⇌ Sulfite [periplasm]. Sulfite diffusion extracellular to periplasm, no gene assigned.
- sulfate [extracellular] ⇌ sulfate [periplasm]. sulfate diffusion extracellular to periplasm, no gene assigned.
- proton [periplasm] + sulfate [periplasm] ⇌ proton [cytoplasm] + sulfate [cytoplasm]. sulfate transport in via proton symport, periplasmatic, no gene assigned.
- ATP [cytoplasm] + Water [cytoplasm] + sulfate [periplasm] → ADP [cytoplasm] + proton [cytoplasm] + hydrogenphosphate [cytoplasm] + sulfate [cytoplasm]. sulfate transport via ABC system, periplasmatic (EC 3.6.3.25), no gene assigned.
- Spermidine [extracellular] ⇌ Spermidine [periplasm]. Spermidine diffusion extracellular to periplasm, no gene assigned.
- ATP [cytoplasm] + Water [cytoplasm] + Spermidine [periplasm] → ADP [cytoplasm] + proton [cytoplasm] + hydrogenphosphate [cytoplasm] + Spermidine [cytoplasm]. spermidine transport via ABC system, periplasmatic (EC 3.6.3.31), no gene assigned.
- proton [cytoplasm] + Serotonin [cytoplasm] → proton [periplasm] + Serotonin [periplasm]. Dopamine transport out via proton symport, periplasmatic, no gene assigned.
- Serotonin [extracellular] ⇌ Serotonin [periplasm]. serotonin(1+) diffusion extracellular to periplasm, no gene assigned.
- Succinate [extracellular] ⇌ Succinate [periplasm]. Succinate diffusion extracellular to periplasm, no gene assigned.
- 3 proton [periplasm] + Succinate [periplasm] → 3 proton [cytoplasm] + Succinate [cytoplasm]. Succintate transport via proton symport (3 H), periplasmatic, no gene assigned.
- proton [periplasm] + Succinate [periplasm] ⇌ proton [cytoplasm] + Succinate [cytoplasm]. succinate transport via proton symport, periplasmatic, no gene assigned.
- Sucrose [extracellular] ⇌ Sucrose [periplasm]. Sucrose diffusion extracellular to periplasm, no gene assigned.
- Phosphoenolpyruvate [cytoplasm] + Sucrose [periplasm] → Pyruvate [cytoplasm] + Sucrose 6-phosphate [cytoplasm]. sucrose transport via PEP:Pyr PTS, periplasmatic, no gene assigned.
- Tetrathionate [extracellular] ⇌ Tetrathionate [periplasm]. Tetrathionate diffusion extracellular to periplasm, no gene assigned.
- Thiamin [extracellular] ⇌ Thiamin [periplasm]. Thiamin diffusion extracellular to periplasm, no gene assigned.
- ATP [cytoplasm] + Water [cytoplasm] + Thiamin [periplasm] → ADP [cytoplasm] + proton [cytoplasm] + hydrogenphosphate [cytoplasm] + Thiamin [cytoplasm]. thiamine transport via ABC system, periplasmatic, no gene assigned.
- Thymidine [extracellular] ⇌ Thymidine [periplasm]. Thymidine diffusion extracellular to periplasm, no gene assigned.
- proton [periplasm] + Thymidine [periplasm] ⇌ proton [cytoplasm] + Thymidine [cytoplasm]. Thymidine Transport in via Proton Symport Reversible, periplasmatic, no gene assigned.
- trimethylamine [extracellular] ⇌ trimethylamine [periplasm]. trimethylamine diffusion extracellular to periplasm, no gene assigned.
- proton [periplasm] + trimethylamine [periplasm] ⇌ proton [cytoplasm] + trimethylamine [cytoplasm]. Trimethylamine transport via proton symport, reversible, periplasmatic, no gene assigned.
- Trehalose [extracellular] ⇌ Trehalose [periplasm]. Trehalose diffusion extracellular to periplasm, no gene assigned.
- Phosphoenolpyruvate [cytoplasm] + Trehalose [periplasm] → Pyruvate [cytoplasm] + alpha,alpha-Trehalose 6-phosphate [cytoplasm]. trehalose transport via PEP:Pyr PTS, periplasmatic (EC 2.7.1.69), no gene assigned.
- L-tryptophan [extracellular] ⇌ L-tryptophan [periplasm]. L-tryptophan diffusion extracellular to periplasm, no gene assigned.
- proton [periplasm] + L-tryptophan [periplasm] ⇌ proton [cytoplasm] + L-tryptophan [cytoplasm]. L-tryptophan reversible transport via proton symport, periplasmatic, no gene assigned.
- proton [cytoplasm] + Tryptamine [cytoplasm] → proton [periplasm] + Tryptamine [periplasm]. Tryptamine transport out via proton symport, periplasmatic, no gene assigned.
- Tryptamine [extracellular] ⇌ Tryptamine [periplasm]. Tryptamine diffusion extracellular to periplasm, no gene assigned.
- thiosulfate(2-) [extracellular] ⇌ thiosulfate(2-) [periplasm]. thiosulfate(2-) diffusion extracellular to periplasm, no gene assigned.
- ATP [cytoplasm] + Water [cytoplasm] + thiosulfate(2-) [periplasm] → ADP [cytoplasm] + proton [cytoplasm] + hydrogenphosphate [cytoplasm] + thiosulfate(2-) [cytoplasm]. thiosulfate transport via ABC system, periplasmatic (EC 3.6.3.25), no gene assigned.
- tetradecanoate (n-C14:0) [extracellular] ⇌ tetradecanoate (n-C14:0) [periplasm]. tetradecanoate (n-C14:0) diffusion extracellular to periplasm, no gene assigned.
- proton [periplasm] + tetradecanoate (n-C14:0) [periplasm] → proton [cytoplasm] + tetradecanoate (n-C14:0) [cytoplasm]. Tetradecanoate transport via proton symport, periplasmatic, no gene assigned.
- L-tyrosine [extracellular] ⇌ L-tyrosine [periplasm]. L-tyrosine diffusion extracellular to periplasm, no gene assigned.
- proton [periplasm] + L-tyrosine [periplasm] ⇌ proton [cytoplasm] + L-tyrosine [cytoplasm]. L-tyrosine reversible transport via proton symport, periplasmatic, no gene assigned.
- uracil [extracellular] ⇌ uracil [periplasm]. uracil diffusion extracellular to periplasm, no gene assigned.
- proton [periplasm] + uracil [periplasm] → proton [cytoplasm] + uracil [cytoplasm]. uracil transport in via proton symport, periplasmatic, no gene assigned.
- Uridine [extracellular] ⇌ Uridine [periplasm]. Uridine diffusion extracellular to periplasm, no gene assigned.
- proton [periplasm] + Uridine [periplasm] ⇌ proton [cytoplasm] + Uridine [cytoplasm]. Uridine Transport in via Proton Symport Reversible, periplasmatic, no gene assigned.
- L-valine [extracellular] ⇌ L-valine [periplasm]. L-valine diffusion extracellular to periplasm, no gene assigned.
- proton [periplasm] + L-valine [periplasm] ⇌ proton [cytoplasm] + L-valine [cytoplasm]. L-valine reversible transport via proton symport, periplasmatic, no gene assigned.
- Sodium [periplasm] + L-valine [periplasm] → Sodium [cytoplasm] + L-valine [cytoplasm]. L-Valine Transport in via Sodium Symport, periplasmatic, no gene assigned.
- Xanthine [extracellular] ⇌ Xanthine [periplasm]. Xanthine diffusion extracellular to periplasm, no gene assigned.
- proton [periplasm] + Xanthine [periplasm] → proton [cytoplasm] + Xanthine [cytoplasm]. xanthine transport in via proton symport, periplasmatic, no gene assigned.
- xanthosine [extracellular] ⇌ xanthosine [periplasm]. xanthosine diffusion extracellular to periplasm, no gene assigned.
- proton [periplasm] + xanthosine [periplasm] ⇌ proton [cytoplasm] + xanthosine [cytoplasm]. Xanthosine transport via proton symport (periplasm), periplasmatic, no gene assigned.
- aldehydo-D-xylose [extracellular] ⇌ aldehydo-D-xylose [periplasm]. aldehydo-D-xylose diffusion extracellular to periplasm, no gene assigned.
- ATP [cytoplasm] + Water [cytoplasm] + aldehydo-D-xylose [periplasm] → ADP [cytoplasm] + proton [cytoplasm] + hydrogenphosphate [cytoplasm] + aldehydo-D-xylose [cytoplasm]. D-xylose transport via ABC system, periplasmatic, no gene assigned.